One subsystem of 1437008.3 (emmamglass/PATHGENN), a genome-scale metabolic model of Streptococcus pyogenes STAB1102: 14 reactions and 11 genes.
The model file names no subsystems; reactions are grouped by the subsystem or pathway that their identifiers have in BiGG, VMH, KEGG or MetaCyc, so a group may be only a fragment of its pathway.
The model names genes by KEGG entries, such as rum:CK1_06990. These are probably homologs, not this organism's own genes.

reaction | equation | compartment | EC | gene rule | PMID
5-Formyltetrahydrofolate Cyclo-Ligase | 5-Formyltetrahydrofolate + ATP → 5-10-Methenyltetrahydrofolate + ADP + Phosphate | cytosol | 6.3.3.2 | rum:CK1_06990 | -
Methenyltetrahydrofolate Cyclohydrolase | H+ + 10-Formyltetrahydrofolate ⇌ H2O + 5-10-Methenyltetrahydrofolate | cytosol | 3.5.4.9 | spg:SpyM3_1157 | -
Methylenetetrahydrofolate Dehydrogenase (Nadp+) | NADPH + 5-10-Methenyltetrahydrofolate ⇌ NADP + 5-10-Methylenetetrahydrofolate | cytosol | 1.5.1.5 | spg:SpyM3_1157 | -
5-Formiminotetrahydrofolate ammonia-lyase (cyclizing) | 2 H+ + 5-Formiminotetrahydrofolate ⇌ NH3 + 5-10-Methenyltetrahydrofolate | cytosol | 4.3.1.4 | acf:AciM339_1462 | -
N2-Formyl-N1-(5-phospho-D-ribosyl)glycinamide formyltransferase | 2 H+ + Tetrahydrofolate + N-Formyl-GAR ⇌ GAR + H2O + 5-10-Methenyltetrahydrofolate | cytosol | 2.1.2.2 | spm:spyM18_0029 | -
5-Formyltetrahydrofolate:L-glutamate N-formiminotransferase | L-Glutamate + 5-Formyltetrahydrofolate → N-Formyl-L-glutamate + H+ + Tetrahydrofolate | cytosol | 2.1.2.5 | spg:SpyM3_1774 or acf:AciM339_1462 | -
10-Formyltetrahydrofolate:L-methionyl-tRNA N-formyltransferase | 10-Formyltetrahydrofolate + L-Methionyl-tRNA ⇌ Tetrahydrofolate + N-Formylmethionyl-tRNA + H+ | cytosol | 2.1.2.9 | spy:SPy_1628 or esi:Exig_1926 or eat:EAT1b_2867 | -
5,6,7,8-Tetrahydrofolate:Nadp+ Oxidoreductase | Folate + 2 NADPH + 2 H+ ⇌ 2 NADP + Tetrahydrofolate | cytosol | 1.5.1.3 | spg:SpyM3_0602 | -
5,6,7,8-tetrahydrofolate:NADP+ oxidoreductase | NADP + Tetrahydrofolate ⇌ NADPH + H+ + Dihydrofolate | cytosol | 1.5.1.3 | spg:SpyM3_0602 | -
Dihydrofolate:NAD+ oxidoreductase | NAD + Dihydrofolate ⇌ NADH + H+ + Folate | cytosol | 1.5.1.3 | spg:SpyM3_0602 | -
5,6,7,8-Tetrahydrofolate:NAD+ oxidoreductase | 2 NAD + Tetrahydrofolate ⇌ 2 NADH + 2 H+ + Folate | cytosol | 1.5.1.3 | spg:SpyM3_0602 | -
Dihydrofolate:NADP+ oxidoreductase | NADP + Dihydrofolate ⇌ NADPH + H+ + Folate | cytosol | 1.5.1.3 | spg:SpyM3_0602 | -
5,6,7,8-Tetrahydrofolate:NAD+ oxidoreductase | NADH + H+ + Dihydrofolate ⇌ NAD + Tetrahydrofolate | cytosol | 1.5.1.3 | spg:SpyM3_0602 | -
Formate--Tetrahydrofolate Ligase | ATP + Formate + Tetrahydrofolate ⇌ ADP + Phosphate + 10-Formyltetrahydrofolate | cytosol | 6.3.4.3 | spyh:L897_08820 or spy:SPy_1213 | -

Genes: spy:SPy_1628, esi:Exig_1926, eat:EAT1b_2867, rum:CK1_06990, spg:SpyM3_1774, acf:AciM339_1462, spg:SpyM3_1157, spm:spyM18_0029, spg:SpyM3_0602, spyh:L897_08820, spy:SPy_1213

Subsystem: One carbon pool by folate